Cobalamin transport and metabolism - Burkholderia mallei SAVP1
KEGG pathway bmv04980
Organism: Burkholderia mallei SAVP1 (Prokaryotes > Bacteria > Betaproteobacteria > Burkholderia)
Genes are placed on KEGG's reference pathway by orthology. The organism may not use every step.
Class: Organismal Systems > Digestive system

[Interactions and regulation (reference wiring, genes placed by orthology)]
- BMASAVP1_A0333 [MMAB] activates Cob(II)alamin by binding.

[Genes]
- BMASAVP1_A0333: putative ATP:cob(I)alamin adenosyltransferase [K00798; EC 2.5.1.17]
- metH-1 (BMASAVP1_A0249): 5-methyltetrahydrofolate--homocysteine methyltransferase [K00548; EC 2.1.1.13]
- metH-2 (BMASAVP1_A0250): methionine synthase [K00548; EC 2.1.1.13]
